Metabolic pathways - Harmonia axyridis (harlequin ladybird) (part 3 of 8)
KEGG pathway haxr01100
Organism: Harmonia axyridis (harlequin ladybird) (Eukaryotes > Animals > Insects > Coleoptera)
Projected from a reference pathway through KEGG orthologs, so not all of it need apply to this organism.
Only part of this genome's gene assignments is listed here.

## UDP-Glc biosynthesis, Glc => UDP-Glc (module M00549, complete in this genome)
(3) D-Glucose 1-phosphate <=> UDP-glucose. UTP + D-Glucose 1-phosphate <=> Diphosphate + UDP-glucose (R00289, EC 2.7.7.9). Catalysed by UTP--glucose-1-phosphate uridylyltransferase: 123670831.

## Galactose degradation, Leloir pathway, galactose => alpha-D-glucose-1P (module M00632, complete in this genome)
(1) D-Galactose <=> alpha-D-Galactose (R10619, EC 5.1.3.3). Catalysed by aldose 1-epimerase: 123684189, 123685435.
(2) alpha-D-Galactose <=> alpha-D-Galactose 1-phosphate. ATP + alpha-D-Galactose <=> ADP + alpha-D-Galactose 1-phosphate (R01092, EC 2.7.1.6). Catalysed by galactokinase: 123681838.
(3) alpha-D-Galactose 1-phosphate + UDP-glucose <=> UDP-alpha-D-galactose + D-Glucose 1-phosphate. UDP-glucose + alpha-D-Galactose 1-phosphate <=> D-Glucose 1-phosphate + UDP-alpha-D-galactose (R00955, EC 2.7.7.12). Catalysed by UDPglucose--hexose-1-phosphate uridylyltransferase: 123672626.
(4) UDP-alpha-D-galactose <=> UDP-glucose. Reaction R00291.

## UDP-GlcNAc biosynthesis, eukaryotes, Fru-6P => UDP-GlcNAc (module M00892, complete in this genome)
(1) D-Fructose 6-phosphate <=> D-Glucosamine 6-phosphate. L-Glutamine + D-Fructose 6-phosphate <=> L-Glutamate + D-Glucosamine 6-phosphate (R00768, EC 2.6.1.16). Catalysed by glutamine---fructose-6-phosphate transaminase (isomerizing): 123673651.
(2) D-Glucosamine 6-phosphate <=> N-Acetyl-D-glucosamine 6-phosphate. Acetyl-CoA + D-Glucosamine 6-phosphate <=> CoA + N-Acetyl-D-glucosamine 6-phosphate (R02058, EC 2.3.1.4). Catalysed by glucosamine-phosphate N-acetyltransferase: Gnpnat (123683626).
(3) N-Acetyl-D-glucosamine 6-phosphate <=> N-Acetyl-alpha-D-glucosamine 1-phosphate (R08193, EC 5.4.2.3). Catalysed by phosphoacetylglucosamine mutase: nst (123678001).
(4) N-Acetyl-alpha-D-glucosamine 1-phosphate <=> UDP-N-acetyl-alpha-D-glucosamine. Reaction R00416.

## GABA biosynthesis, eukaryotes, putrescine => GABA (module M00135, complete in this genome)
(1) Putrescine <=> N-Acetylputrescine. Reaction R01156.
(2) N-Acetylputrescine <=> N4-Acetylaminobutanal. N-Acetylputrescine + H2O + Oxygen <=> N4-Acetylaminobutanal + Ammonia + Hydrogen peroxide (R04025, EC 1.4.3.4). Catalysed by monoamine oxidase: 123681865.
(3) N4-Acetylaminobutanal <=> 4-Acetamidobutanoate. N4-Acetylaminobutanal + NAD+ + H2O <=> 4-Acetamidobutanoate + NADH + H+ (R05050, EC 1.2.1.3). Catalysed by aldehyde dehydrogenase (NAD+): 123675514, 123681657, 123682976, 123687641; aldehyde dehydrogenase family 7 member A1: Aldh7A1.
(4) 4-Acetamidobutanoate <=> 4-Aminobutanoate. Reaction R01987.

## Glutathione biosynthesis, glutamate => glutathione (module M00118, complete in this genome)
(1) L-Glutamate <=> gamma-L-Glutamyl-L-cysteine. ATP + L-Glutamate + L-Cysteine <=> ADP + Orthophosphate + gamma-L-Glutamyl-L-cysteine (R00894, EC 6.3.2.2). Catalysed by glutamate---cysteine ligase catalytic subunit: 123678262; glutamate---cysteine ligase regulatory subunit: Gclm (123676337).
(2) gamma-L-Glutamyl-L-cysteine <=> Glutathione. ATP + gamma-L-Glutamyl-L-cysteine + Glycine <=> ADP + Orthophosphate + Glutathione (R00497, EC 6.3.2.3). Catalysed by glutathione synthase: 123671396.

## Proline biosynthesis, glutamate => proline (module M00015, complete in this genome)
(1) L-Glutamate <=> L-Glutamyl 5-phosphate. ATP + L-Glutamate <=> ADP + L-Glutamyl 5-phosphate (R00239, EC 2.7.2.11). Catalysed by delta-1-pyrroline-5-carboxylate synthetase: 123676821.
(2) L-Glutamyl 5-phosphate <=> L-Glutamate 5-semialdehyde. L-Glutamate 5-semialdehyde + Orthophosphate + NADP+ <=> L-Glutamyl 5-phosphate + NADPH + H+ (R03313, EC 1.2.1.41). Catalysed by delta-1-pyrroline-5-carboxylate synthetase: 123676821.
(3) L-Glutamate 5-semialdehyde <=> (S)-1-Pyrroline-5-carboxylate. L-Glutamate 5-semialdehyde <=> (S)-1-Pyrroline-5-carboxylate + H2O (R03314). Non-enzymatic.
(4) (S)-1-Pyrroline-5-carboxylate <=> L-Proline. Reaction R01251.

## Sphingosine degradation (module M00100, complete in this genome)
(1) Sphingosine <=> Sphingosine 1-phosphate. Sphingosine + ATP <=> Sphingosine 1-phosphate + ADP (R01926, EC 2.7.1.91). Catalysed by sphingosine kinase: 123673994.
(2) Sphingosine 1-phosphate <=> Ethanolamine phosphate. Sphingosine 1-phosphate <=> Ethanolamine phosphate + Hexadecenal (R06516, EC 4.1.2.27). Catalysed by sphinganine-1-phosphate aldolase: 123674846.

## Phosphatidylethanolamine (PE) biosynthesis, ethanolamine => PE (module M00092, complete in this genome)
(1) Ethanolamine <=> Ethanolamine phosphate. ATP + Ethanolamine <=> ADP + Ethanolamine phosphate (R01468, EC 2.7.1.82). Catalysed by ethanolamine kinase: eas (123688809); choline/ethanolamine kinase: 123677175.
(2) Ethanolamine phosphate <=> CDP-ethanolamine. CTP + Ethanolamine phosphate <=> Diphosphate + CDP-ethanolamine (R02038, EC 2.7.7.14). Catalysed by ethanolamine-phosphate cytidylyltransferase: 123673833.
(3) CDP-ethanolamine <=> Phosphatidylethanolamine. Reaction R02057.

## Glycogen degradation, glycogen => glucose-6P (module M00855, complete in this genome)
(1) Starch <=> D-Glucose 1-phosphate. Starch + Orthophosphate <=> Amylose + D-Glucose 1-phosphate (R02111, EC 2.4.1.1). Catalysed by glycogen phosphorylase: 123684056; glycogen debranching enzyme: 123680063.
(2) D-Glucose 1-phosphate <=> D-Glucose 6-phosphate (R08639, EC 5.4.2.2). Catalysed by phosphoglucomutase: Pgm1.

## Lipoic acid biosynthesis, eukaryotes, octanoyl-ACP => dihydrolipoyl-H (module M00882, complete in this genome)
(1) Octanoyl-[acp] <=> [Glycine cleavage system H]-N6-octanoyl-L-lysine. Octanoyl-[acp] + Glycine cleavage system H <=> [Glycine cleavage system H]-N6-octanoyl-L-lysine + Acyl-carrier protein (R12428, EC 2.3.1.181). Catalysed by lipoyl(octanoyl) transferase 2: Lipt2 (123682964).
(2) [Glycine cleavage system H]-N6-octanoyl-L-lysine <=> Dihydrolipoylprotein. [Glycine cleavage system H]-N6-octanoyl-L-lysine + [Fe-S] cluster scaffold protein carrying a [4Fe-4S]2+ cluster + 2 S-Adenosyl-L-methionine + 2 Reduced [2Fe-2S] ferredoxin + 8 H+ <=> Dihydrolipoylprotein + [Fe-S] cluster scaffold protein + 2 Hydrogen sulfide + 4 Fe2+ + 2 L-Methionine + 2 5'-Deoxyadenosine + 2 Oxidized [2Fe-2S] ferredoxin (R12424, EC 2.8.1.8). Catalysed by lipoyl synthase: Las (123682084).

## Proline degradation, proline => glutamate (module M00970, complete in this genome)
(1) L-Proline <=> (S)-1-Pyrroline-5-carboxylate. L-Proline + Quinone <=> (S)-1-Pyrroline-5-carboxylate + Hydroquinone (R01253, EC 1.5.5.2). Catalysed by proline dehydrogenase: slgA (123674579).
(2) (S)-1-Pyrroline-5-carboxylate <=> L-Glutamate 5-semialdehyde. L-Glutamate 5-semialdehyde <=> (S)-1-Pyrroline-5-carboxylate + H2O (R03314). Non-enzymatic.
(3) L-Glutamate 5-semialdehyde <=> L-Glutamate. L-Glutamate 5-semialdehyde + NADP+ + H2O <=> L-Glutamate + NADPH + H+ (R13148, EC 1.2.1.88). Catalysed by 1-pyrroline-5-carboxylate dehydrogenase: P5CDh1 (123677016).

## GDP-L-Fuc biosynthesis, GDP-Man => GDP-L-Fuc (module M01016, complete in this genome)
(1) GDP-mannose <=> GDP-4-dehydro-6-deoxy-D-mannose. GDP-mannose <=> GDP-4-dehydro-6-deoxy-D-mannose + H2O (R00888, EC 4.2.1.47). Catalysed by GDPmannose 4,6-dehydratase: Gmd (123673089).
(2) GDP-4-dehydro-6-deoxy-D-mannose <=> GDP-L-fucose. GDP-L-fucose + NADP+ <=> GDP-4-dehydro-6-deoxy-D-mannose + NADPH + H+ (R05692, EC 1.1.1.271). Catalysed by GDP-L-fucose synthase: Gmer (123675169).

## GDP-Man biosynthesis, Man => GDP-Man (module M01015, complete in this genome)
(1) D-Mannose <=> D-Mannose 6-phosphate. ATP + D-Mannose <=> ADP + D-Mannose 6-phosphate (R01326, EC 2.7.1.1). Catalysed by hexokinase: 123673106, 123675913, 123676042.
(2) D-Mannose 6-phosphate <=> D-Mannose 1-phosphate (R01818, EC 5.4.2.8). Catalysed by phosphomannomutase: 123682425.
(3) D-Mannose 1-phosphate <=> GDP-mannose. Reaction R00885.

## N-glycan precursor biosynthesis (module M00055, partly present)
(1) Dolichyl phosphate <=> N-Acetyl-D-glucosaminyldiphosphodolichol. UDP-N-acetyl-alpha-D-glucosamine + Dolichyl phosphate <=> UMP + N-Acetyl-D-glucosaminyldiphosphodolichol (R05969, EC 2.7.8.15). Catalysed by UDP-N-acetylglucosamine--dolichyl-phosphate N-acetylglucosaminephosphotransferase: Alg7 (123684352).
(2) N-Acetyl-D-glucosaminyldiphosphodolichol <=> N,N'-Chitobiosyldiphosphodolichol. UDP-N-acetyl-D-glucosamine + N-Acetyl-D-glucosaminyldiphosphodolichol <=> UDP + N,N'-Chitobiosyldiphosphodolichol (R05970, EC 2.4.1.141). Catalysed by beta-1,4-N-acetylglucosaminyltransferase: 123674601.
(3) N,N'-Chitobiosyldiphosphodolichol <=> (GlcNAc)2 (Man)1 (PP-Dol)1. GDP-D-mannose + N,N'-Chitobiosyldiphosphodolichol <=> GDP + G00003 (R05972, EC 2.4.1.142). Catalysed by beta-1,4-mannosyltransferase: Alg1 (123674031).
(4) (GlcNAc)2 (Man)1 (PP-Dol)1 <=> (GlcNAc)2 (Man)2 (PP-Dol)1. Reaction R05973.
(5) (GlcNAc)2 (Man)2 (PP-Dol)1 <=> (GlcNAc)2 (Man)3 (PP-Dol)1. Reaction R06238.
(6) (GlcNAc)2 (Man)3 (PP-Dol)1 <=> (GlcNAc)2 (Man)4 (PP-Dol)1. G00005 + GDP-D-mannose <=> G10526 + GDP (R06127, EC 2.4.1.131). Catalysed by alpha-1,2-mannosyltransferase: 123674666.
(7) (GlcNAc)2 (Man)4 (PP-Dol)1 <=> (GlcNAc)2 (Man)5 (PP-Dol)1. G10526 + GDP-D-mannose <=> G00006 + GDP (R06128, EC 2.4.1.131). Catalysed by alpha-1,2-mannosyltransferase: 123674666.
(8) (GlcNAc)2 (Man)5 (PP-Dol)1 <=> (GlcNAc)2 (Man)6 (PP-Dol)1. Dolichyl phosphate D-mannose + G00006 <=> Dolichyl phosphate + G10595 (R06258, EC 2.4.1.258). Catalysed by alpha-1,3-mannosyltransferase: Alg3 (123675531).
(9) (GlcNAc)2 (Man)6 (PP-Dol)1 <=> (GlcNAc)2 (Man)7 (PP-Dol)1. Dolichyl phosphate D-mannose + G10595 <=> Dolichyl phosphate + G10596 (R06259, EC 2.4.1.259). Catalysed by alpha-1,2-mannosyltransferase: 123679253.
(10) (GlcNAc)2 (Man)7 (PP-Dol)1 <=> (GlcNAc)2 (Man)8 (PP-Dol)1. Dolichyl phosphate D-mannose + G10596 <=> Dolichyl phosphate + G10597 (R06260, EC 2.4.1.260). Catalysed by alpha-1,6-mannosyltransferase: 123674449.
(11) (GlcNAc)2 (Man)8 (PP-Dol)1 <=> (GlcNAc)2 (Man)9 (PP-Dol)1. Dolichyl phosphate D-mannose + G10597 <=> Dolichyl phosphate + G00007 (R06261, EC 2.4.1.261). Catalysed by alpha-1,2-mannosyltransferase: 123679253.
(12) From the substrate of step 1: Dolichyl phosphate <=> Dolichyl beta-D-glucosyl phosphate. UDP-glucose + Dolichyl phosphate <=> UDP + Dolichyl beta-D-glucosyl phosphate (R01005, EC 2.4.1.117). Catalysed by dolichyl-phosphate beta-glucosyltransferase: wol (123684676).
(13) Dolichyl beta-D-glucosyl phosphate + (GlcNAc)2 (Man)9 (PP-Dol)1 <=> (Glc)1 (GlcNAc)2 (Man)9 (PP-Dol)1. Dolichyl D-glucosyl phosphate + G00007 <=> Dolichyl phosphate + G10598 (R06262, EC 2.4.1.267). Catalysed by alpha-1,3-glucosyltransferase: gny (123676971).
(14) (Glc)1 (GlcNAc)2 (Man)9 (PP-Dol)1 <=> (Glc)2 (GlcNAc)2 (Man)9 (PP-Dol)1. Dolichyl D-glucosyl phosphate + G10598 <=> Dolichyl phosphate + G10599 (R06263, EC 2.4.1.265). Catalysed by alpha-1,3-glucosyltransferase: xit (123687924).
(15) (Glc)2 (GlcNAc)2 (Man)9 (PP-Dol)1 <=> (Glc)3 (GlcNAc)2 (Man)9 (PP-Dol)1. Dolichyl D-glucosyl phosphate + G10599 <=> Dolichyl phosphate + G00008 (R06264, EC 2.4.1.256). Catalysed by alpha-1,2-glucosyltransferase: 123686082.

## Methionine salvage pathway (module M00034, partly present)
(1) L-Methionine <=> S-Adenosyl-L-methionine. Orthophosphate + Diphosphate + S-Adenosyl-L-methionine <=> ATP + L-Methionine + H2O (R00177, EC 2.5.1.6). Catalysed by S-adenosylmethionine synthetase: 123677107.
(2) S-Adenosyl-L-methionine <=> S-Adenosylmethioninamine. S-Adenosyl-L-methionine + H+ <=> S-Adenosylmethioninamine + CO2 (R00178, EC 4.1.1.50). Catalysed by S-adenosylmethionine decarboxylase: 123681616.
(3) S-Adenosylmethioninamine <=> 5'-Methylthioadenosine. S-Adenosylmethioninamine + Putrescine <=> 5'-Methylthioadenosine + Spermidine (R01920, EC 2.5.1.16). Catalysed by spermidine synthase: 123676371.
(4) 5'-Methylthioadenosine <=> 5-Methylthio-D-ribose. Reaction R01401.
(5) 5-Methylthio-D-ribose <=> S-Methyl-5-thio-D-ribose 1-phosphate. Reaction R04143.
  Alternative to steps 4-5: 5'-Methylthioadenosine <=> S-Methyl-5-thio-D-ribose 1-phosphate. 5'-Methylthioadenosine + Orthophosphate <=> Adenine + S-Methyl-5-thio-D-ribose 1-phosphate (R01402, EC 2.4.2.28). Catalysed by 5'-methylthioadenosine phosphorylase: 123688596.
(6) S-Methyl-5-thio-D-ribose 1-phosphate <=> S-Methyl-5-thio-D-ribulose 1-phosphate (R04420, EC 5.3.1.23). Catalysed by methylthioribose-1-phosphate isomerase: 123677046.
(7) S-Methyl-5-thio-D-ribulose 1-phosphate <=> 2,3-Diketo-5-methylthiopentyl-1-phosphate. S-Methyl-5-thio-D-ribulose 1-phosphate <=> 2,3-Diketo-5-methylthiopentyl-1-phosphate + H2O (R07392, EC 4.2.1.109). Catalysed by methylthioribulose-1-phosphate dehydratase: 123682082.
(8) 2,3-Diketo-5-methylthiopentyl-1-phosphate <=> 2-Hydroxy-3-keto-5-methylthiopentenyl-1-phosphate. Reaction R07393.
(9) 2-Hydroxy-3-keto-5-methylthiopentenyl-1-phosphate <=> 1,2-Dihydroxy-5-(methylthio)pent-1-en-3-one. Reaction R07394.
(10) 1,2-Dihydroxy-5-(methylthio)pent-1-en-3-one <=> 4-Methylthio-2-oxobutanoic acid. 1,2-Dihydroxy-5-(methylthio)pent-1-en-3-one + Oxygen <=> 4-Methylthio-2-oxobutanoic acid + Formate (R07364, EC 1.13.11.54). Catalysed by 1,2-dihydroxy-3-keto-5-methylthiopentene dioxygenase: Adi1 (123671479).
(11) 4-Methylthio-2-oxobutanoic acid <=> L-Methionine. 4-Methylthio-2-oxobutanoic acid + L-Glutamate <=> L-Methionine + 2-Oxoglutarate (R07396, EC 2.6.1.5). Catalysed by tyrosine aminotransferase: 123679227.

## GPI-anchor biosynthesis, core oligosaccharide (module M00065, partly present)
(1) 1-Phosphatidyl-D-myo-inositol <=> (GlcNAc)1 (Ino-P)1. UDP-N-acetyl-D-glucosamine + 1-Phosphatidyl-D-myo-inositol <=> UDP + G00143 (R05916, EC 2.4.1.198). Catalysed by phosphatidylinositol N-acetylglucosaminyltransferase subunit A: PIG-A (123678565); phosphatidylinositol N-acetylglucosaminyltransferase subunit H: PIG-H (123679762); phosphatidylinositol N-acetylglucosaminyltransferase subunit C: PIG-C (123673080); phosphatidylinositol N-acetylglucosaminyltransferase subunit Q: PIG-Q (123682157); phosphatidylinositol N-acetylglucosaminyltransferase subunit P: PIG-P (123677612).
(2) (GlcNAc)1 (Ino-P)1 <=> (GlcN)1 (Ino-P)1. G00143 + H2O <=> G00144 + Acetate (R05917, EC 3.5.1.89). Catalysed by N-acetylglucosaminylphosphatidylinositol deacetylase: PIG-L (123675134).
(3) (GlcN)1 (Ino-P)1 <=> (GlcN)1 (Ino(acyl)-P)1. Reaction R05918.
(4) (GlcN)1 (Ino(acyl)-P)1 <=> (GlcN)1 (Ino(acyl)-P)1 (Man)1. Dolichyl phosphate D-mannose + G00145 <=> Dolichyl phosphate + G00146 (R05919, EC 2.4.1.-). Catalysed by GPI mannosyltransferase 1 subunit M: PIG-M (123673505); GPI mannosyltransferase 1 subunit X: 123682558.
(5) (GlcN)1 (Ino(acyl)-P)1 (Man)1 <=> (GlcN)1 (Ino(acyl)-P)1 (Man)2. G00146 + Dolichyl phosphate D-mannose <=> G13128 + Dolichyl phosphate (R12350, EC 2.4.1.-). Catalysed by GPI mannosyltransferase 2: PIG-V (123677529).
(6) (GlcN)1 (Ino(acyl)-P)1 (Man)2 <=> (GlcN)1 (Ino(acyl)-P)1 (Man)2 (EtN)1 (P)1. G13128 + Phosphatidylethanolamine <=> G00148 + 1,2-Diacyl-sn-glycerol (R12351, EC 2.7.-.-). Catalysed by GPI ethanolamine phosphate transferase 1: 123674887.
(7) (GlcN)1 (Ino(acyl)-P)1 (Man)2 (EtN)1 (P)1 <=> (GlcN)1 (Ino(acyl)-P)1 (Man)3 (EtN)1 (P)1. Dolichyl phosphate D-mannose + G00148 <=> Dolichyl phosphate + G00149 (R05922, EC 2.4.1.-). Catalysed by GPI mannosyltransferase 3: PIG-B (123676130).
(8) (GlcN)1 (Ino(acyl)-P)1 (Man)3 (EtN)1 (P)1 <=> (GlcN)1 (Ino(acyl)-P)1 (Man)3 (EtN)2 (P)2. Phosphatidylethanolamine + G00149 <=> 1,2-Diacyl-sn-glycerol + G13044 (R08107, EC 2.7.-.-). Catalysed by GPI ethanolamine phosphate transferase 3 subunit O: PIG-O (123680680).
(9) (GlcN)1 (Ino(acyl)-P)1 (Man)3 (EtN)2 (P)2 <=> (GlcN)1 (Ino(acyl)-P)1 (Man)3 (EtN)3 (P)3. Phosphatidylethanolamine + G13044 <=> 1,2-Diacyl-sn-glycerol + G13152 (R12702, EC 2.7.-.-). Catalysed by ethanolamine phosphate transferase 2 subunit G: PIG-G (123688611).

## Pentose phosphate pathway (Pentose phosphate cycle) (module M00004, partly present)
(1) beta-D-Glucose 6-phosphate <=> D-Glucono-1,5-lactone 6-phosphate. Reaction R02736 or R10907.
(2) D-Glucono-1,5-lactone 6-phosphate <=> 6-Phospho-D-gluconate. D-Glucono-1,5-lactone 6-phosphate + H2O <=> 6-Phospho-D-gluconate (R02035, EC 3.1.1.31). Catalysed by 6-phosphogluconolactonase: 123673759.
(3) 6-Phospho-D-gluconate <=> D-Ribulose 5-phosphate. 6-Phospho-D-gluconate + NADP+ <=> D-Ribulose 5-phosphate + CO2 + NADPH + H+ (R01528, EC 1.1.1.44). Catalysed by 6-phosphogluconate dehydrogenase: 123679042. Alternatively: 6-Phospho-D-gluconate + NAD+ <=> D-Ribulose 5-phosphate + CO2 + NADH + H+ (R10221, EC 1.1.1.343). Catalysed by 6-phosphogluconate dehydrogenase: 123679042.
(4) D-Ribulose 5-phosphate <=> D-Xylulose 5-phosphate. Reaction R01529 (Rpe), as in step 4 of module M00007.
(5) From the product of step 3: D-Ribulose 5-phosphate <=> D-Ribose 5-phosphate. Reaction R01056 (123683783), as in step 5 of module M00007.
(6) D-Ribose 5-phosphate + D-Xylulose 5-phosphate <=> Sedoheptulose 7-phosphate + D-Glyceraldehyde 3-phosphate. Reaction R01641.
(7) Sedoheptulose 7-phosphate + D-Glyceraldehyde 3-phosphate <=> D-Erythrose 4-phosphate + D-Fructose 6-phosphate. Reaction R08575 (123683926), as in step 2 of module M00007.
(8) D-Erythrose 4-phosphate + D-Xylulose 5-phosphate <=> D-Fructose 6-phosphate + D-Glyceraldehyde 3-phosphate. Reaction R01067.
(9) D-Fructose 6-phosphate <=> alpha-D-Glucose 6-phosphate. Reaction R13199 (123670665), as in step 2 of module M00001.
(10) alpha-D-Glucose 6-phosphate <=> beta-D-Glucose 6-phosphate (R02739, EC 5.1.3.15, 5.3.1.9). Catalysed by glucose-6-phosphate 1-epimerase: 123686016; glucose-6-phosphate isomerase: 123670665.

## Heparan sulfate degradation (module M00078, partly present)
(1) Heparan sulfate <=> (GlcA)2 (GlcN)1 (GlcNAc)1 (LIdoA)1 (S)4. Heparan sulfate + H2O <=> Heparan sulfate + G13034 (R07811, EC 3.2.1.166). Catalysed by heparanase: 123685118.
(2) (GlcA)2 (GlcN)1 (GlcNAc)1 (LIdoA)1 (S)4 <=> (GlcA)2 (GlcN)1 (GlcNAc)1 (LIdoA)1 (S)3. G13034 + H2O <=> G13035 + Sulfate (R07812, EC 3.1.6.13). Catalysed by iduronate 2-sulfatase: 123684733.
(3) (GlcA)2 (GlcN)1 (GlcNAc)1 (LIdoA)1 (S)3 <=> (GlcA)2 (GlcN)1 (GlcNAc)1 (S)3. Reaction R07813.
(4) (GlcA)2 (GlcN)1 (GlcNAc)1 (S)3 <=> (GlcA)2 (GlcN)1 (GlcNAc)1 (S)2. G13036 + H2O <=> G13037 + Sulfate (R07814, EC 3.10.1.1). Catalysed by N-sulfoglucosamine sulfohydrolase: 123683500.
(5) (GlcA)2 (GlcN)1 (GlcNAc)1 (S)2 <=> (GlcA)2 (GlcNAc)2 (S)2. Acetyl-CoA + G13037 <=> CoA + G13038 (R07815, EC 2.3.1.78). Catalysed by heparan-alpha-glucosaminide N-acetyltransferase: 123672827.
(6) (GlcA)2 (GlcNAc)2 (S)2 <=> (GlcA)2 (GlcNAc)1 (S)2. G13038 + H2O <=> G13039 + N-Acetyl-D-glucosamine (R07816, EC 3.2.1.50). Catalysed by alpha-N-acetylglucosaminidase: 123684114.
(7) (GlcA)2 (GlcNAc)1 (S)2 <=> (GlcA)2 (GlcNAc)1 (S)1. Reaction R07817.
(8) (GlcA)2 (GlcNAc)1 (S)1 <=> (GlcA)1 (GlcNAc)1 (S)1. G13040 + H2O <=> G09660 + D-Glucuronate (R07818, EC 3.2.1.31). Catalysed by beta-glucuronidase: 123672738.
(9) (GlcA)1 (GlcNAc)1 (S)1 <=> (GlcA)1 (GlcNAc)1. G09660 + H2O <=> G02632 + Sulfate (R07819, EC 3.1.6.14). Catalysed by N-acetylglucosamine-6-sulfatase: 123676733.

## C5 isoprenoid biosynthesis, mevalonate pathway (module M00095, partly present)
(1) Acetyl-CoA <=> Acetoacetyl-CoA. Reaction R00238 (Acat1, yip2, Mtpbeta), as in step 28 of module M00087.
(2) Acetoacetyl-CoA + Acetyl-CoA <=> (S)-3-Hydroxy-3-methylglutaryl-CoA. (S)-3-Hydroxy-3-methylglutaryl-CoA + CoA <=> Acetyl-CoA + H2O + Acetoacetyl-CoA (R01978, EC 2.3.3.10). Catalysed by hydroxymethylglutaryl-CoA synthase: 123671373.
(3) (S)-3-Hydroxy-3-methylglutaryl-CoA <=> (R)-Mevalonate. (R)-Mevalonate + CoA + 2 NADP+ <=> (S)-3-Hydroxy-3-methylglutaryl-CoA + 2 NADPH + 2 H+ (R02082, EC 1.1.1.34). Catalysed by hydroxymethylglutaryl-CoA reductase (NADPH): 123685759.
(4) (R)-Mevalonate <=> (R)-5-Phosphomevalonate. Reaction R02245.
(5) (R)-5-Phosphomevalonate <=> (R)-5-Diphosphomevalonate. ATP + (R)-5-Phosphomevalonate <=> ADP + (R)-5-Diphosphomevalonate (R03245, EC 2.7.4.2). Catalysed by phosphomevalonate kinase: 123689041.
(6) (R)-5-Diphosphomevalonate <=> Isopentenyl diphosphate. ATP + (R)-5-Diphosphomevalonate <=> ADP + Orthophosphate + Isopentenyl diphosphate + CO2 (R01121, EC 4.1.1.33). Catalysed by diphosphomevalonate decarboxylase: Mvd (123672180).
(7) Isopentenyl diphosphate <=> Dimethylallyl diphosphate (R01123, EC 5.3.3.2). Catalysed by isopentenyl-diphosphate Delta-isomerase: Idi (123671467).

## Photorespiration (module M00532, partly present)
(1) D-Ribulose 1,5-bisphosphate <=> 2-Phosphoglycolate + 3-Phospho-D-glycerate. Reaction R03140.
(2) 2-Phosphoglycolate <=> Glycolate. 2-Phosphoglycolate + H2O <=> Glycolate + Orthophosphate (R01334, EC 3.1.3.18). Catalysed by phosphoglycolate phosphatase: 123684250.
(3) Glycolate + Oxygen <=> Glyoxylate + Hydrogen peroxide (R00475, EC 1.1.3.15). Catalysed by (S)-2-hydroxy-acid oxidase: 123679268.
(4) Hydrogen peroxide => Oxygen. 2 Hydrogen peroxide <=> Oxygen + 2 H2O (R00009, EC 1.11.1.6). Catalysed by catalase: Cat (123672727).
(5) From the product of step 3: Glyoxylate + L-Glutamate <=> 2-Oxoglutarate + Glycine. Glycine + 2-Oxoglutarate <=> Glyoxylate + L-Glutamate (R00372, EC 2.6.1.44). Catalysed by alanine-glyoxylate transaminase / (R)-3-amino-2-methylpropionate-pyruvate transaminase: 123673541.
  Alternative to step 5: Glyoxylate <=> Glycine. L-Alanine + Glyoxylate <=> Pyruvate + Glycine (R00369, EC 2.6.1.44). Catalysed by alanine-glyoxylate transaminase / (R)-3-amino-2-methylpropionate-pyruvate transaminase: 123673541.
(6) Glycine <=> L-Serine. Reaction R00945 (Shmt), as in step 1 of module M00141.
(7) L-Serine + Glyoxylate <=> Hydroxypyruvate + Glycine. Reaction R00588.
(8) Hydroxypyruvate <=> D-Glycerate. Reaction R01388 or R01392.
(9) D-Glycerate <=> 3-Phospho-D-glycerate. Reaction R01514.
(10) From the product of step 7: Glycine <=> Ammonia. Reaction R01221 (123681334, 123680092, 123674996, ppl), as in step 4 of module M00621.

## beta-Oxidation, peroxisome, VLCFA (module M00861, partly present)
(1) (6Z,9Z,12Z,15Z,18Z,21Z)-Tetracosahexaenoyl-CoA => (2E,6Z,9Z,12Z,15Z,18Z,21Z)-Tetracosaheptaenoyl-CoA. Reaction R07934.
(2) (2E,6Z,9Z,12Z,15Z,18Z,21Z)-Tetracosaheptaenoyl-CoA => (3R,6Z,9Z,12Z,15Z,18Z,21Z)-3-Hydroxytetracosahexaenoyl-CoA. (3R,6Z,9Z,12Z,15Z,18Z,21Z)-3-Hydroxytetracosahexaenoyl-CoA <=> (2E,6Z,9Z,12Z,15Z,18Z,21Z)-Tetracosaheptaenoyl-CoA + H2O (R07935, EC 4.2.1.119). Catalysed by (3R)-3-hydroxyacyl-CoA dehydrogenase / 3a,7a,12a-trihydroxy-5b-cholest-24-enoyl-CoA hydratase / enoyl-CoA hydratase 2: Mfe2 (123688620).
(3) (3R,6Z,9Z,12Z,15Z,18Z,21Z)-3-Hydroxytetracosahexaenoyl-CoA => (6Z,9Z,12Z,15Z,18Z,21Z)-3-Oxotetracosahexaenoyl-CoA. (3R,6Z,9Z,12Z,15Z,18Z,21Z)-3-Hydroxytetracosahexaenoyl-CoA + NAD+ <=> (6Z,9Z,12Z,15Z,18Z,21Z)-3-Oxotetracosahexaenoyl-CoA + NADH + H+ (R07936, EC 1.1.1.-). Catalysed by (3R)-3-hydroxyacyl-CoA dehydrogenase / 3a,7a,12a-trihydroxy-5b-cholest-24-enoyl-CoA hydratase / enoyl-CoA hydratase 2: Mfe2.
(4) (6Z,9Z,12Z,15Z,18Z,21Z)-3-Oxotetracosahexaenoyl-CoA => (4Z,7Z,10Z,13Z,16Z,19Z)-Docosahexaenoyl-CoA. (4Z,7Z,10Z,13Z,16Z,19Z)-Docosahexaenoyl-CoA + Acetyl-CoA <=> CoA + (6Z,9Z,12Z,15Z,18Z,21Z)-3-Oxotetracosahexaenoyl-CoA (R07937, EC 2.3.1.176). Catalysed by sterol carrier protein 2: ScpX (123686479).
(5) New starting compound: (6Z,9Z,12Z,15Z,18Z)-Tetracosapentaenoyl-CoA => (2E,6Z,9Z,12Z,15Z,18Z)-Tetracosahexaenoyl-CoA. Reaction R07950.
(6) (2E,6Z,9Z,12Z,15Z,18Z)-Tetracosahexaenoyl-CoA => (3R,6Z,9Z,12Z,15Z,18Z)-3-Hydroxytetracosapentaenoyl-CoA. (3R,6Z,9Z,12Z,15Z,18Z)-3-Hydroxytetracosapentaenoyl-CoA <=> (2E,6Z,9Z,12Z,15Z,18Z)-Tetracosahexaenoyl-CoA + H2O (R07951, EC 4.2.1.119). Catalysed by (3R)-3-hydroxyacyl-CoA dehydrogenase / 3a,7a,12a-trihydroxy-5b-cholest-24-enoyl-CoA hydratase / enoyl-CoA hydratase 2: Mfe2.
(7) (3R,6Z,9Z,12Z,15Z,18Z)-3-Hydroxytetracosapentaenoyl-CoA => (6Z,9Z,12Z,15Z,18Z)-3-Oxotetracosapentaenoyl-CoA. (3R,6Z,9Z,12Z,15Z,18Z)-3-Hydroxytetracosapentaenoyl-CoA + NAD+ <=> (6Z,9Z,12Z,15Z,18Z)-3-Oxotetracosapentaenoyl-CoA + NADH + H+ (R07952, EC 1.1.1.-). Catalysed by (3R)-3-hydroxyacyl-CoA dehydrogenase / 3a,7a,12a-trihydroxy-5b-cholest-24-enoyl-CoA hydratase / enoyl-CoA hydratase 2: Mfe2.
(8) (6Z,9Z,12Z,15Z,18Z)-3-Oxotetracosapentaenoyl-CoA => (4Z,7Z,10Z,13Z,16Z)-Docosapentaenoyl-CoA. (4Z,7Z,10Z,13Z,16Z)-Docosapentaenoyl-CoA + Acetyl-CoA <=> CoA + (6Z,9Z,12Z,15Z,18Z)-3-Oxotetracosapentaenoyl-CoA (R07953, EC 2.3.1.176). Catalysed by sterol carrier protein 2: ScpX.

## beta-Oxidation, peroxisome, tri/dihydroxycholestanoyl-CoA => choloyl/chenodeoxycholoyl-CoA (module M00862, partly present)
(1) (25S)-3alpha,7alpha,12alpha-Trihydroxy-5beta-cholestan-26-oyl-CoA <=> (24E)-3alpha,7alpha,12alpha-Trihydroxy-5beta-cholest-24-enoyl-CoA. Reaction R08735.
(2) (24E)-3alpha,7alpha,12alpha-Trihydroxy-5beta-cholest-24-enoyl-CoA <=> (24R,25R)-3alpha,7alpha,12alpha,24-Tetrahydroxy-5beta-cholestanoyl-CoA. (24R,25R)-3alpha,7alpha,12alpha,24-Tetrahydroxy-5beta-cholestanoyl-CoA <=> (24E)-3alpha,7alpha,12alpha-Trihydroxy-5beta-cholest-24-enoyl-CoA + H2O (R04813, EC 4.2.1.107). Catalysed by (3R)-3-hydroxyacyl-CoA dehydrogenase / 3a,7a,12a-trihydroxy-5b-cholest-24-enoyl-CoA hydratase / enoyl-CoA hydratase 2: Mfe2.
(3) (24R,25R)-3alpha,7alpha,12alpha,24-Tetrahydroxy-5beta-cholestanoyl-CoA <=> 3alpha,7alpha,12alpha-Trihydroxy-5beta-24-oxocholestanoyl-CoA. (24R,25R)-3alpha,7alpha,12alpha,24-Tetrahydroxy-5beta-cholestanoyl-CoA + NAD+ <=> 3alpha,7alpha,12alpha-Trihydroxy-5beta-24-oxocholestanoyl-CoA + NADH + H+ (R04812, EC 1.1.1.-). Catalysed by (3R)-3-hydroxyacyl-CoA dehydrogenase / 3a,7a,12a-trihydroxy-5b-cholest-24-enoyl-CoA hydratase / enoyl-CoA hydratase 2: Mfe2.
(4) 3alpha,7alpha,12alpha-Trihydroxy-5beta-24-oxocholestanoyl-CoA <=> Choloyl-CoA. Propanoyl-CoA + Choloyl-CoA <=> CoA + 3alpha,7alpha,12alpha-Trihydroxy-5beta-24-oxocholestanoyl-CoA (R03719, EC 2.3.1.176). Catalysed by sterol carrier protein 2: ScpX.
(5) New starting compound: (25S)-3alpha,7alpha-Dihydroxy-5beta-cholestanoyl-CoA <=> (24E)-3alpha,7alpha-Dihydroxy-5beta-cholest-24-enoyl-CoA. Reaction R08740.
(6) (24E)-3alpha,7alpha-Dihydroxy-5beta-cholest-24-enoyl-CoA <=> (24R,25R)-3alpha,7alpha,24-Trihydroxy-5beta-cholestanoyl-CoA. (24E)-3alpha,7alpha-Dihydroxy-5beta-cholest-24-enoyl-CoA + H2O <=> (24R,25R)-3alpha,7alpha,24-Trihydroxy-5beta-cholestanoyl-CoA (R04809, EC 4.2.1.107). Catalysed by (3R)-3-hydroxyacyl-CoA dehydrogenase / 3a,7a,12a-trihydroxy-5b-cholest-24-enoyl-CoA hydratase / enoyl-CoA hydratase 2: Mfe2.
(7) (24R,25R)-3alpha,7alpha,24-Trihydroxy-5beta-cholestanoyl-CoA <=> 3alpha,7alpha-Dihydroxy-5beta-24-oxocholestanoyl-CoA. (24R,25R)-3alpha,7alpha,24-Trihydroxy-5beta-cholestanoyl-CoA + NAD+ <=> 3alpha,7alpha-Dihydroxy-5beta-24-oxocholestanoyl-CoA + NADH + H+ (R04810, EC 1.1.1.-). Catalysed by (3R)-3-hydroxyacyl-CoA dehydrogenase / 3a,7a,12a-trihydroxy-5b-cholest-24-enoyl-CoA hydratase / enoyl-CoA hydratase 2: Mfe2.
(8) 3alpha,7alpha-Dihydroxy-5beta-24-oxocholestanoyl-CoA <=> Chenodeoxycholoyl-CoA. Propanoyl-CoA + Chenodeoxycholoyl-CoA <=> CoA + 3alpha,7alpha-Dihydroxy-5beta-24-oxocholestanoyl-CoA (R04811, EC 2.3.1.176). Catalysed by sterol carrier protein 2: ScpX.

## Heme biosynthesis, bacteria, glutamyl-tRNA => coproporphyrin III => heme (module M00926, partly present)
(1) L-Glutamyl-tRNA(Glu) <=> (S)-4-Amino-5-oxopentanoate. Reaction R04109.
(2) (S)-4-Amino-5-oxopentanoate <=> 5-Aminolevulinate. Reaction R02272.
(3) 5-Aminolevulinate <=> Porphobilinogen. Reaction R00036 (123675133), as in step 2 of module M00868.
(4) Porphobilinogen <=> Hydroxymethylbilane. Reaction R00084 (l(3)02640), as in step 3 of module M00868.
(5) Hydroxymethylbilane <=> Uroporphyrinogen III. Reaction R03165 (123679999), as in step 4 of module M00868.
(6) Uroporphyrinogen III <=> Coproporphyrinogen III. Reaction R03197 (123671303), as in step 5 of module M00868.
(7) Coproporphyrinogen III <=> Coproporphyrin III. Coproporphyrinogen III + 3 Oxygen <=> Coproporphyrin III + 3 Hydrogen peroxide (R04178, EC 1.3.3.15). Catalysed by protoporphyrinogen/coproporphyrinogen III oxidase: 123676697.
(8) Coproporphyrin III <=> Fe-coproporphyrin III. Fe-coproporphyrin III + 2 H+ <=> Coproporphyrin III + Fe2+ (R11329, EC 4.99.1.9). Catalysed by protoporphyrin/coproporphyrin ferrochelatase: 123684249.
(9) Fe-coproporphyrin III <=> Heme. Reaction R11522.

## Juvenile hormone biosynthesis, insects, farnesyl-PP => juvenile hormone III (module M01047, partly present)
(1) trans,trans-Farnesyl diphosphate <=> (2E,6E)-Farnesol. Reaction R08144.
(2) (2E,6E)-Farnesol <=> 2-trans,6-trans-Farnesal. (2E,6E)-Farnesol + NADP+ <=> 2-trans,6-trans-Farnesal + NADPH + H+ (R03264, EC 1.1.1.216). Catalysed by NADP+-dependent farnesol dehydrogenase: 123676565, 123678173, 123688786.
(3) 2-trans,6-trans-Farnesal <=> Farnesoic acid. 2-trans,6-trans-Farnesal + NAD+ + H2O <=> Farnesoic acid + NADH + H+ (R08146, EC 1.2.1.3). Catalysed by aldehyde dehydrogenase (NAD+): 123675514, 123681657, 123682976, 123687641.
(4) Farnesoic acid <=> Methyl farnesoate. Farnesoic acid + S-Adenosyl-L-methionine <=> Methyl farnesoate + S-Adenosyl-L-homocysteine (R08147, EC 2.1.1.325). Catalysed by juvenile hormone-III synthase: Tcjhamt (123684308).
(5) Methyl farnesoate <=> Juvenile hormone III. Methyl farnesoate + [Reduced NADPH---hemoprotein reductase] + Oxygen <=> Juvenile hormone III + [Oxidized NADPH---hemoprotein reductase] + H2O (R08148, EC 1.14.14.127). Catalysed by methyl farnesoate epoxidase / farnesoate epoxidase: 123673635.
(6) From the product of step 3: Farnesoic acid <=> Juvenile hormone III acid. Farnesoic acid + [Reduced NADPH---hemoprotein reductase] + Oxygen <=> Juvenile hormone III acid + [Oxidized NADPH---hemoprotein reductase] + H2O (R10925, EC 1.14.14.128). Catalysed by methyl farnesoate epoxidase / farnesoate epoxidase: 123673635.
(7) Juvenile hormone III acid <=> Juvenile hormone III. Juvenile hormone III acid + S-Adenosyl-L-methionine <=> Juvenile hormone III + S-Adenosyl-L-homocysteine (R08151, EC 2.1.1.325). Catalysed by juvenile hormone-III synthase: Tcjhamt.

## Adenine ribonucleotide degradation, AMP => Urate (module M00958, partly present)
(1) AMP <=> IMP. AMP + H2O <=> IMP + Ammonia (R00181, EC 3.5.4.6). Catalysed by AMP deaminase: 123670985.
(2) IMP <=> Inosine. IMP + H2O <=> Inosine + Orthophosphate (R01126, EC 3.1.3.5). Catalysed by 5'-nucleotidase: 123679225; 5'-nucleotidase: 123682371.
(3) From the substrate of step 1: AMP <=> Adenosine. AMP + H2O <=> Adenosine + Orthophosphate (R00183, EC 3.1.3.5). Catalysed by 5'-nucleotidase: 123679225; 5'-nucleotidase: 123682371.
(4) Adenosine <=> Inosine. Adenosine + H2O <=> Inosine + Ammonia (R01560, EC 3.5.4.4). Catalysed by adenosine deaminase CECR1: 123677520.
(5) Inosine <=> Hypoxanthine. Inosine + Orthophosphate <=> Hypoxanthine + alpha-D-Ribose 1-phosphate (R01863, EC 2.4.2.1). Catalysed by purine-nucleoside phosphorylase: 123676118.
(6) Hypoxanthine <=> Xanthine. Reaction R01768 or R01769.
(7) Xanthine <=> Urate. Reaction R02103 or R02107.

## NAD biosynthesis, tryptophan => quinolinate => NAD (module M00912, partly present)
(1) L-Tryptophan <=> L-Formylkynurenine. L-Tryptophan + Oxygen <=> L-Formylkynurenine (R00678, EC 1.13.11.11). Catalysed by tryptophan 2,3-dioxygenase: vermilion (123685437).
(2) L-Formylkynurenine <=> L-Kynurenine. L-Formylkynurenine + H2O <=> Formate + L-Kynurenine (R01959, EC 3.5.1.9). Catalysed by arylformamidase: 123688995.
(3) L-Kynurenine <=> 3-Hydroxy-L-kynurenine. L-Kynurenine + Oxygen + NADPH + H+ <=> 3-Hydroxy-L-kynurenine + NADP+ + H2O (R01960, EC 1.14.13.9). Catalysed by kynurenine 3-monooxygenase: cn (123676234).
(4) 3-Hydroxy-L-kynurenine <=> 3-Hydroxyanthranilate. Reaction R02668.
(5) 3-Hydroxyanthranilate <=> 2-Amino-3-carboxymuconate semialdehyde. Reaction R02665.
(6) 2-Amino-3-carboxymuconate semialdehyde <=> Quinolinate. Quinolinate + H2O <=> 2-Amino-3-carboxymuconate semialdehyde (R04293). Non-enzymatic.
(7) Quinolinate <=> Nicotinate D-ribonucleotide. Reaction R03348.
(8) Nicotinate D-ribonucleotide <=> Deamino-NAD+. ATP + Nicotinate D-ribonucleotide <=> Diphosphate + Deamino-NAD+ (R03005, EC 2.7.7.1, 2.7.7.18). Catalysed by nicotinamide mononucleotide adenylyltransferase: Nmnat (123681239).
(9) Deamino-NAD+ <=> NAD+. ATP + Deamino-NAD+ + L-Glutamine + H2O <=> AMP + Diphosphate + NAD+ + L-Glutamate (R00257, EC 6.3.5.1). Catalysed by NAD+ synthase (glutamine-hydrolysing): 123684444.

## Catecholamine biosynthesis, tyrosine => dopamine => noradrenaline => adrenaline (module M00042, partly present)
(1) L-Tyrosine <=> 3,4-Dihydroxy-L-phenylalanine. L-Tyrosine + Oxygen <=> 3,4-Dihydroxy-L-phenylalanine + H2O (R00731, EC 1.14.18.1). Catalysed by tyrosinase: 123683330. Alternatively: Tetrahydrobiopterin + L-Tyrosine + Oxygen <=> 3,4-Dihydroxy-L-phenylalanine + Dihydrobiopterin + H2O (R01815, EC 1.14.16.2). Catalysed by tyrosine 3-monooxygenase: ple (123673805).
(2) 3,4-Dihydroxy-L-phenylalanine <=> Dopamine. 3,4-Dihydroxy-L-phenylalanine <=> Dopamine + CO2 (R02080, EC 4.1.1.28). Catalysed by aromatic-L-amino-acid/L-tryptophan decarboxylase: 123677411, 123679005.
(3) Dopamine <=> L-Noradrenaline. Dopamine + 2 Ascorbate + Oxygen <=> L-Noradrenaline + 2 Monodehydroascorbate + H2O (R02535, EC 1.14.17.1). Catalysed by dopamine beta-monooxygenase: Tbh (123673245).
(4) L-Noradrenaline <=> L-Adrenaline. Reaction R02533.

## Methionine degradation (module M00035, partly present)
(1) L-Methionine <=> S-Adenosyl-L-methionine. Reaction R00177 (123677107), as in step 1 of module M00034.
